Histidine metabolism - Staphylococcus haemolyticus Sh29/312/L2
KEGG pathway shh00340
Organism: Staphylococcus haemolyticus Sh29/312/L2 (Prokaryotes > Bacteria > Bacilli > Staphylococcus)
Genes are placed on KEGG's reference pathway by orthology. The organism may not use every step.
Class: Metabolism > Amino acid metabolism

Reactions
* 3-(Imidazol-4-yl)-2-oxopropyl phosphate <=> L-Histidinol phosphate. L-Histidinol phosphate + 2-Oxoglutarate <=> 3-(Imidazol-4-yl)-2-oxopropyl phosphate + L-Glutamate (R03243, EC 2.6.1.9). Catalysed by histidinol-phosphate aminotransferase: ShL2_02020.
* N-Formimino-L-glutamate => L-Glutamate. N-Formimino-L-glutamate + H2O <=> L-Glutamate + Formamide (R02285, EC 3.5.3.8). Catalysed by formiminoglutamase: hutG (ShL2_00623).
* Imidazole-4-acetaldehyde => Imidazole-4-acetate. Imidazole-4-acetaldehyde + NAD+ + H2O <=> Imidazole-4-acetate + NADH + H+ (R04065, EC 1.2.1.3). Catalysed by aldehyde dehydrogenase (NAD+): aldA (ShL2_00804), ShL2_02157.
